Cardiolipin Biosynthesis CL(12:0/12:0/14:0/18:0) (SMP0188990)

Organism: Homo sapiens
Category: Metabolite Pathway / Metabolic

Summary:
Cardiolipin (CL) is an important component of the inner mitochondrial membrane where it constitutes about 20% of the total lipid composition. It is essential for the optimal function of numerous enzymes that are involved in mitochondrial energy metabolism (Wikipedia). Cardiolipin biosynthesis occurs mainly in the mitochondria, but there also exists an alternative synthesis route for CDP-diacylglycerol that takes place in the endoplasmic reticulum. This second route may supplement this pathway. All membrane-localized enzymes are coloured dark green in the image. First, dihydroxyacetone phosphate (or glycerone phosphate) from glycolysis is used by the cytosolic enzyme glycerol-3-phosphate dehydrogenase [NAD(+)] to synthesize sn-glycerol 3-phosphate. Second, the mitochondrial outer membrane enzyme glycerol-3-phosphate acyltransferase esterifies an acyl-group to the sn-1 position of sn-glycerol 3-phosphate to form 1-acyl-sn-glycerol 3-phosphate (lysophosphatidic acid or LPA). Third, the enzyme 1-acyl-sn-glycerol-3-phosphate acyltransferase converts LPA into phosphatidic acid (PA or 1,2-diacyl-sn-glycerol 3-phosphate) by esterifying an acyl-group to the sn-2 position of the glycerol backbone. PA is then transferred to the inner mitochondrial membrane to continue cardiolipin synthesis. Fourth, magnesium-dependent phosphatidate cytidylyltransferase catalyzes the conversion of PA into CDP-diacylglycerol. Fifth, CDP-diacylglycerol--glycerol-3-phosphate 3-phosphatidyltransferase synthesizes phosphatidylglycerophosphate (PGP). Sixth, phosphatidylglycerophosphatase and protein-tyrosine phosphatase dephosphorylates PGP to form phosphatidylglycerol (PG). Last, cardiolipin synthase catalyzes the synthesis of cardiolipin by transferring a phosphatidyl group from a second CDP-diacylglycerol to PG. It requires a divalent metal cation cofactor.

Proteins:
Glycerol-3-phosphate dehydrogenase [NAD(+)], cytoplasmic (GPD1, P21695); 1-Acyl-sn-glycerol-3-phosphate acyltransferase epsilon (AGPAT5, Q9NUQ2); Phosphatidate cytidylyltransferase 2 (CDS2, O95674); CDP-diacylglycerol--glycerol-3-phosphate 3-phosphatidyltransferase, mitochondrial (PGS1, Q32NB8); Phosphatidylglycerophosphatase and protein-tyrosine phosphatase 1 (PTPMT1, Q8WUK0); Cardiolipin synthase (CRLS1, Q9UJA2); Glycerol-3-phosphate acyltransferase

Genes in the diagram:
GPAM

Metabolites:
CDP-DG(12:0/12:0); CDP-DG(14:0/18:0); Coenzyme A; Cytidine monophosphate; Cytidine triphosphate; Dihydroxyacetone phosphate; Glycerol 3-phosphate; Hydrogen Ion; Lauroyl-CoA; LysoPA(12:0/0:0); NAD; NADH; PA(12:0/12:0); PG(16:0/16:0); PGP(12:0/12:0); Phosphate; Pyrophosphate; Water

Reactions among these elements:
1. Dihydroxyacetone phosphate + NADH => Glycerol 3-phosphate + NAD; catalyst: Glycerol-3-phosphate dehydrogenase [NAD(+)], cytoplasmic (GPD1)
2. Lauroyl-CoA + Glycerol 3-phosphate => Coenzyme A + LysoPA(12:0/0:0); catalyst: Glycerol-3-phosphate acyltransferase (GPAM), glycerol-3-phosphate acyltransferase
3. LysoPA(12:0/0:0) + Lauroyl-CoA => Coenzyme A + PA(12:0/12:0); catalyst: 1-Acyl-sn-glycerol-3-phosphate acyltransferase epsilon

References:
PMID 16678169, PMID 21173190, PMID 22409430, PMID 16460752, PMID 24549054, PMID 7772607, PMID 14702039, PMID 17974005